# Cardiolipin Biosynthesis CL(10:0/12:0/a-13:0/i-19:0) (SMP0176697, PW178389)

Organism: Homo sapiens
Category: Metabolic

## Summary
Cardiolipin (CL) is an important component of the inner mitochondrial membrane where it constitutes about 20% of the total lipid composition. It is essential for the optimal function of numerous enzymes that are involved in mitochondrial energy metabolism (Wikipedia). Cardiolipin biosynthesis occurs mainly in the mitochondria, but there also exists an alternative synthesis route for CDP-diacylglycerol that takes place in the endoplasmic reticulum. This second route may supplement this pathway. All membrane-localized enzymes are coloured dark green in the image. First, dihydroxyacetone phosphate (or glycerone phosphate) from glycolysis is used by the cytosolic enzyme glycerol-3-phosphate dehydrogenase [NAD(+)] to synthesize sn-glycerol 3-phosphate. Second, the mitochondrial outer membrane enzyme glycerol-3-phosphate acyltransferase esterifies an acyl-group to the sn-1 position of sn-glycerol 3-phosphate to form 1-acyl-sn-glycerol 3-phosphate (lysophosphatidic acid or LPA). Third, the enzyme 1-acyl-sn-glycerol-3-phosphate acyltransferase converts LPA into phosphatidic acid (PA or 1,2-diacyl-sn-glycerol 3-phosphate) by esterifying an acyl-group to the sn-2 position of the glycerol backbone. PA is then transferred to the inner mitochondrial membrane to continue cardiolipin synthesis. Fourth, magnesium-dependent phosphatidate cytidylyltransferase catalyzes the conversion of PA into CDP-diacylglycerol. Fifth, CDP-diacylglycerol--glycerol-3-phosphate 3-phosphatidyltransferase synthesizes phosphatidylglycerophosphate (PGP). Sixth, phosphatidylglycerophosphatase and protein-tyrosine phosphatase dephosphorylates PGP to form phosphatidylglycerol (PG). Last, cardiolipin synthase catalyzes the synthesis of cardiolipin by transferring a phosphatidyl group from a second CDP-diacylglycerol to PG. It requires a divalent metal cation cofactor.

## Reactions among these elements
1. Dihydroxyacetone phosphate + NADH => Glycerol 3-phosphate + NAD; catalyst: Glycerol-3-phosphate dehydrogenase [NAD(+)], cytoplasmic (GPD1)
2. Decanoyl-CoA + Glycerol 3-phosphate => Coenzyme A + LysoPA(10:0/0:0); catalyst: Glycerol-3-phosphate acyltransferase (GPAM), glycerol-3-phosphate acyltransferase
3. LysoPA(10:0/0:0) + Lauroyl-CoA => Coenzyme A + PA(10:0/12:0); catalyst: 1-Acyl-sn-glycerol-3-phosphate acyltransferase epsilon

## Proteins
Glycerol-3-phosphate dehydrogenase [NAD(+)], cytoplasmic (GPD1, P21695); 1-Acyl-sn-glycerol-3-phosphate acyltransferase epsilon (AGPAT5, Q9NUQ2); Phosphatidate cytidylyltransferase 2 (CDS2, O95674); CDP-diacylglycerol--glycerol-3-phosphate 3-phosphatidyltransferase, mitochondrial (PGS1, Q32NB8); Phosphatidylglycerophosphatase and protein-tyrosine phosphatase 1 (PTPMT1, Q8WUK0); Cardiolipin synthase (CRLS1, Q9UJA2); Glycerol-3-phosphate acyltransferase

## Genes in the diagram
GPAM

## Metabolites
CDP-DG(10:0/12:0); CDP-DG(a-13:0/i-19:0); Coenzyme A; Cytidine monophosphate; Cytidine triphosphate; Decanoyl-CoA; Dihydroxyacetone phosphate; Glycerol 3-phosphate; Hydrogen Ion; Lauroyl-CoA; LysoPA(10:0/0:0); NAD; NADH; PA(10:0/12:0); PG(16:0/16:0); PGP(10:0/12:0); Phosphate; Pyrophosphate; Water

## References
PMID 16678169, PMID 21173190, PMID 22409430, PMID 16460752, PMID 24549054, PMID 7772607, PMID 14702039, PMID 17974005